Path2Models BMID000000140932: Reactions with no subsystem (part 6 of 9)
Organism: Niastella koreensis (strain DSM 17620 / KACC 11465 / GR20-10)
992 reactions and 898 genes.

- H(+) + NADPH + a 3-oxo-myristoyl-[acp] <-> NADP(+) + an (3R)-3-hydroxymyristoyl-[acp] in the intracellular. MNXR23878_i (EC 1.1.1.100), encoded by MetaCyc_GHC3_284_MONOMER or MetaCyc_GHC3_544_MONOMER or MetaCyc_GHC3_874_MONOMER or MetaCyc_GHC3_888_MONOMER or MetaCyc_GHC3_1657_MONOMER or MetaCyc_GHC3_1661_MONOMER or MetaCyc_GHC3_1745_MONOMER or MetaCyc_GHC3_1814_MONOMER or MetaCyc_GHC3_2270_MONOMER or MetaCyc_GHC3_2936_MONOMER or MetaCyc_GHC3_2986_MONOMER or MetaCyc_GHC3_3557_MONOMER or MetaCyc_GHC3_3800_MONOMER or MetaCyc_GHC3_4303_MONOMER or MetaCyc_GHC3_4312_MONOMER or MetaCyc_GHC3_4328_MONOMER or MetaCyc_GHC3_4597_MONOMER or MetaCyc_GHC3_4897_MONOMER or MetaCyc_GHC3_4898_MONOMER or MetaCyc_GHC3_4952_MONOMER or MetaCyc_GHC3_5276_MONOMER or MetaCyc_GHC3_5510_MONOMER or MetaCyc_GHC3_6145_MONOMER or MetaCyc_GHC3_6557_MONOMER or MetaCyc_GHC3_6769_MONOMER or MetaCyc_GHC3_6771_MONOMER or MetaCyc_GHC3_6882_MONOMER or MetaCyc_GHC3_6892_MONOMER or MetaCyc_GHC3_6896_MONOMER or MetaCyc_GHC3_6899_MONOMER.
- H2O + a trans tetradec-2-enoyl-[acp] <-> an (3R)-3-hydroxymyristoyl-[acp] in the intracellular. MNXR23879_i (EC 4.2.1.59), no gene assigned.
- H(+) + a cis,cis-delta9,27-3-oxo-C46:2-[acp] + NADPH <-> a cis,cis-delta9,27-3-hydroxyC46:2-[acp] + NADP(+) in the intracellular. MNXR64073_i (EC 1.1.1.100), encoded by MetaCyc_GHC3_284_MONOMER or MetaCyc_GHC3_544_MONOMER or MetaCyc_GHC3_874_MONOMER or MetaCyc_GHC3_888_MONOMER or MetaCyc_GHC3_1657_MONOMER or MetaCyc_GHC3_1661_MONOMER or MetaCyc_GHC3_1745_MONOMER or MetaCyc_GHC3_1814_MONOMER or MetaCyc_GHC3_2270_MONOMER or MetaCyc_GHC3_2936_MONOMER or MetaCyc_GHC3_2986_MONOMER or MetaCyc_GHC3_3557_MONOMER or MetaCyc_GHC3_3800_MONOMER or MetaCyc_GHC3_4303_MONOMER or MetaCyc_GHC3_4312_MONOMER or MetaCyc_GHC3_4328_MONOMER or MetaCyc_GHC3_4597_MONOMER or MetaCyc_GHC3_4897_MONOMER or MetaCyc_GHC3_4898_MONOMER or MetaCyc_GHC3_4952_MONOMER or MetaCyc_GHC3_5276_MONOMER or MetaCyc_GHC3_5510_MONOMER or MetaCyc_GHC3_6145_MONOMER or MetaCyc_GHC3_6557_MONOMER or MetaCyc_GHC3_6769_MONOMER or MetaCyc_GHC3_6771_MONOMER or MetaCyc_GHC3_6882_MONOMER or MetaCyc_GHC3_6892_MONOMER or MetaCyc_GHC3_6896_MONOMER or MetaCyc_GHC3_6899_MONOMER.
- H(+) + a cis,cis-delta15,27-3-oxo-C46:2-[acp] + NADPH <-> a cis,cis-delta15,27-3-hydroxyC46:2-[acp] + NADP(+) in the intracellular. MNXR64065_i (EC 1.1.1.100), encoded by MetaCyc_GHC3_284_MONOMER or MetaCyc_GHC3_544_MONOMER or MetaCyc_GHC3_874_MONOMER or MetaCyc_GHC3_888_MONOMER or MetaCyc_GHC3_1657_MONOMER or MetaCyc_GHC3_1661_MONOMER or MetaCyc_GHC3_1745_MONOMER or MetaCyc_GHC3_1814_MONOMER or MetaCyc_GHC3_2270_MONOMER or MetaCyc_GHC3_2936_MONOMER or MetaCyc_GHC3_2986_MONOMER or MetaCyc_GHC3_3557_MONOMER or MetaCyc_GHC3_3800_MONOMER or MetaCyc_GHC3_4303_MONOMER or MetaCyc_GHC3_4312_MONOMER or MetaCyc_GHC3_4328_MONOMER or MetaCyc_GHC3_4597_MONOMER or MetaCyc_GHC3_4897_MONOMER or MetaCyc_GHC3_4898_MONOMER or MetaCyc_GHC3_4952_MONOMER or MetaCyc_GHC3_5276_MONOMER or MetaCyc_GHC3_5510_MONOMER or MetaCyc_GHC3_6145_MONOMER or MetaCyc_GHC3_6557_MONOMER or MetaCyc_GHC3_6769_MONOMER or MetaCyc_GHC3_6771_MONOMER or MetaCyc_GHC3_6882_MONOMER or MetaCyc_GHC3_6892_MONOMER or MetaCyc_GHC3_6896_MONOMER or MetaCyc_GHC3_6899_MONOMER.
- H(+) + a cis,cis-delta19,37-3-oxo-C56:2-[acp] + NADPH <-> a cis,cis-delta19,37-3-hydroxy-C56:2-[acp] + NADP(+) in the intracellular. MNXR64059_i (EC 1.1.1.100), encoded by MetaCyc_GHC3_284_MONOMER or MetaCyc_GHC3_544_MONOMER or MetaCyc_GHC3_874_MONOMER or MetaCyc_GHC3_888_MONOMER or MetaCyc_GHC3_1657_MONOMER or MetaCyc_GHC3_1661_MONOMER or MetaCyc_GHC3_1745_MONOMER or MetaCyc_GHC3_1814_MONOMER or MetaCyc_GHC3_2270_MONOMER or MetaCyc_GHC3_2936_MONOMER or MetaCyc_GHC3_2986_MONOMER or MetaCyc_GHC3_3557_MONOMER or MetaCyc_GHC3_3800_MONOMER or MetaCyc_GHC3_4303_MONOMER or MetaCyc_GHC3_4312_MONOMER or MetaCyc_GHC3_4328_MONOMER or MetaCyc_GHC3_4597_MONOMER or MetaCyc_GHC3_4897_MONOMER or MetaCyc_GHC3_4898_MONOMER or MetaCyc_GHC3_4952_MONOMER or MetaCyc_GHC3_5276_MONOMER or MetaCyc_GHC3_5510_MONOMER or MetaCyc_GHC3_6145_MONOMER or MetaCyc_GHC3_6557_MONOMER or MetaCyc_GHC3_6769_MONOMER or MetaCyc_GHC3_6771_MONOMER or MetaCyc_GHC3_6882_MONOMER or MetaCyc_GHC3_6892_MONOMER or MetaCyc_GHC3_6896_MONOMER or MetaCyc_GHC3_6899_MONOMER.
- H(+) + NADPH + precorrin-6A <-> NADP(+) + precorrin-6B in the intracellular. MNXR32099_i (EC 1.3.1.54), no gene assigned.
- H(+) + a 3-oxo-petroslinoyl-[acp] + NADPH <-> a (R)-3-hydroxypetroselinoyl-[acp] + NADP(+) in the intracellular. MNXR23888_i (EC 1.1.1.100), encoded by MetaCyc_GHC3_284_MONOMER or MetaCyc_GHC3_544_MONOMER or MetaCyc_GHC3_874_MONOMER or MetaCyc_GHC3_888_MONOMER or MetaCyc_GHC3_1657_MONOMER or MetaCyc_GHC3_1661_MONOMER or MetaCyc_GHC3_1745_MONOMER or MetaCyc_GHC3_1814_MONOMER or MetaCyc_GHC3_2270_MONOMER or MetaCyc_GHC3_2936_MONOMER or MetaCyc_GHC3_2986_MONOMER or MetaCyc_GHC3_3557_MONOMER or MetaCyc_GHC3_3800_MONOMER or MetaCyc_GHC3_4303_MONOMER or MetaCyc_GHC3_4312_MONOMER or MetaCyc_GHC3_4328_MONOMER or MetaCyc_GHC3_4597_MONOMER or MetaCyc_GHC3_4897_MONOMER or MetaCyc_GHC3_4898_MONOMER or MetaCyc_GHC3_4952_MONOMER or MetaCyc_GHC3_5276_MONOMER or MetaCyc_GHC3_5510_MONOMER or MetaCyc_GHC3_6145_MONOMER or MetaCyc_GHC3_6557_MONOMER or MetaCyc_GHC3_6769_MONOMER or MetaCyc_GHC3_6771_MONOMER or MetaCyc_GHC3_6882_MONOMER or MetaCyc_GHC3_6892_MONOMER or MetaCyc_GHC3_6896_MONOMER or MetaCyc_GHC3_6899_MONOMER.
- H(+) + NADPH + a 3-oxoacyl-[acp] <-> NADP(+) + a (3R)-3-hydroxyacyl-[acyl-carrier protein] in the intracellular. MNXR19616_i (EC 1.1.1.100), encoded by MetaCyc_GHC3_284_MONOMER or MetaCyc_GHC3_544_MONOMER or MetaCyc_GHC3_874_MONOMER or MetaCyc_GHC3_888_MONOMER or MetaCyc_GHC3_1657_MONOMER or MetaCyc_GHC3_1661_MONOMER or MetaCyc_GHC3_1745_MONOMER or MetaCyc_GHC3_1814_MONOMER or MetaCyc_GHC3_2270_MONOMER or MetaCyc_GHC3_2936_MONOMER or MetaCyc_GHC3_2986_MONOMER or MetaCyc_GHC3_3557_MONOMER or MetaCyc_GHC3_3800_MONOMER or MetaCyc_GHC3_4303_MONOMER or MetaCyc_GHC3_4312_MONOMER or MetaCyc_GHC3_4328_MONOMER or MetaCyc_GHC3_4597_MONOMER or MetaCyc_GHC3_4897_MONOMER or MetaCyc_GHC3_4898_MONOMER or MetaCyc_GHC3_4952_MONOMER or MetaCyc_GHC3_5276_MONOMER or MetaCyc_GHC3_5510_MONOMER or MetaCyc_GHC3_6145_MONOMER or MetaCyc_GHC3_6557_MONOMER or MetaCyc_GHC3_6769_MONOMER or MetaCyc_GHC3_6771_MONOMER or MetaCyc_GHC3_6882_MONOMER or MetaCyc_GHC3_6892_MONOMER or MetaCyc_GHC3_6896_MONOMER or MetaCyc_GHC3_6899_MONOMER.
- H2O + a trans-2-enoyl-[acyl-carrier protein] <-> a (3R)-3-hydroxyacyl-[acyl-carrier protein] in the intracellular. MNXR19611_i (EC 4.2.1.59), no gene assigned.
- 2 H(+) + L-3-oxoalaninate + NADPH <-> NADP(+) + L-serine in the intracellular. L-serine:NADP+ 3-oxidoreductase (EC 1.1.1.276), encoded by MetaCyc_GHC3_5141_MONOMER.
- H(+) + a 3-oxo-glutaryl-[acp] methyl ester + NADPH <-> a 3R-hydroxyglutaryl-[acp] methyl ester + NADP(+) in the intracellular. MNXR21506_i (EC 1.1.1.100), no gene assigned.
- a 3R-hydroxyglutaryl-[acp] methyl ester <-> an enoylglutaryl-[acp] methyl ester + H2O in the intracellular. MNXR21507_i (EC 4.2.1.59), no gene assigned.
- H(+) + NADPH + 3-oxo-docosapentaenoyl-CoA <-> NADP(+) + 3-hydroxy-docosapentaenoyl-CoA in the intracellular. MNXR62989_i (EC 1.1.1.100), encoded by MetaCyc_GHC3_284_MONOMER or MetaCyc_GHC3_544_MONOMER or MetaCyc_GHC3_874_MONOMER or MetaCyc_GHC3_888_MONOMER or MetaCyc_GHC3_1657_MONOMER or MetaCyc_GHC3_1661_MONOMER or MetaCyc_GHC3_1745_MONOMER or MetaCyc_GHC3_1814_MONOMER or MetaCyc_GHC3_2270_MONOMER or MetaCyc_GHC3_2936_MONOMER or MetaCyc_GHC3_2986_MONOMER or MetaCyc_GHC3_3557_MONOMER or MetaCyc_GHC3_3800_MONOMER or MetaCyc_GHC3_4303_MONOMER or MetaCyc_GHC3_4312_MONOMER or MetaCyc_GHC3_4328_MONOMER or MetaCyc_GHC3_4597_MONOMER or MetaCyc_GHC3_4897_MONOMER or MetaCyc_GHC3_4898_MONOMER or MetaCyc_GHC3_4952_MONOMER or MetaCyc_GHC3_5276_MONOMER or MetaCyc_GHC3_5510_MONOMER or MetaCyc_GHC3_6145_MONOMER or MetaCyc_GHC3_6557_MONOMER or MetaCyc_GHC3_6769_MONOMER or MetaCyc_GHC3_6771_MONOMER or MetaCyc_GHC3_6882_MONOMER or MetaCyc_GHC3_6892_MONOMER or MetaCyc_GHC3_6896_MONOMER or MetaCyc_GHC3_6899_MONOMER.
- H(+) + cobalt-precorrin-6A + NADPH <-> cobalt-precorrin-6B + NADP(+) in the intracellular. MNXR1262_i, no gene assigned.
- H(+) + S-adenosyl-L-homocysteine + cobalt-precorrin-7 <-> S-adenosyl-L-methionine + cobalt-precorrin-6B in the intracellular. MNXR17541_i (EC 2.1.1.-), no gene assigned.
- N7-methylguanine527 in 16S rRNA + S-adenosyl-L-homocysteine <-> guanine527 in 16S rRNA + S-adenosyl-L-methionine in the intracellular. MNXR21572_i (EC 2.1.1.170), encoded by MetaCyc_GHC3_5521_MONOMER.
- 3 H(+) + 5'-deoxyadenosine + formate + L-methionine zwitterion + 4-amino-2-methyl-5-phosphonatomethylpyrimidine(2-) + carbon monoxide <-> S-adenosyl-L-methionine + 5-amino-1-(5-phosphonato-D-ribosyl)imidazol-3-ium in the intracellular. MNXR57577_i (EC 4.1.99.17), encoded by MetaCyc_GHC3_3612_MONOMER.
- S-adenosyl-L-homocysteine + a methylated methyl acceptor <-> S-adenosyl-L-methionine + a demethylated methyl acceptor in the intracellular. MNXR49698_i (EC 2.1.1.-), no gene assigned.
- S-adenosyl-L-homocysteine + N7-methylguanine46 in tRNA <-> guanine46 in tRNA + S-adenosyl-L-methionine in the intracellular. MNXR24845_i (EC 2.1.1.33), encoded by MetaCyc_GHC3_6556_MONOMER.
- precorrin-7: C44H52N4O14 + S-adenosyl-L-methionine <-> precorrin-8X(7-) + S-adenosyl-L-homocysteine + 2 H(+) in the intracellular. RXN-13826, no gene assigned.
- precorrin-6B + S-adenosyl-L-methionine <-> precorrin-7: C44H52N4O14 + S-adenosyl-L-homocysteine + CO(2) + 3 H(+) in the intracellular. RXN-13824, no gene assigned.
- H(+) + S-adenosyl-L-homocysteine + acetate + precorrin-6A <-> precorrin-5(8-) + S-adenosyl-L-methionine + H2O in the intracellular. MNXR32316_i (EC 2.1.1.152), no gene assigned.
- 2 H(+) + precorrin-4(8-) + S-adenosyl-L-homocysteine <-> S-adenosyl-L-methionine + precorrin-3B in the intracellular. MNXR36765_i (EC 2.1.1.131), no gene assigned.
- H(+) + precorrin-3A(7-) + S-adenosyl-L-homocysteine <-> S-adenosyl-L-methionine + precorrin-2(7-) in the intracellular. MNXR4115_i (EC 2.1.1.130), no gene assigned.
- 4 H(+) + cobalt-precorrin-2 <-> precorrin-2(7-) + Co(2+) in the intracellular. MNXR63613_i (EC 4.99.1.3), no gene assigned.
- 2 H(+) + S-adenosyl-L-methionine + cobalt-precorrin-7 <-> CO(2) + S-adenosyl-L-homocysteine + cobalt-precorrin-8x in the intracellular. MNXR9219_i (EC 2.1.1.196), no gene assigned.
- cobalt-precorrin-8x <-> cobyrinate in the intracellular. MNXR37818_i, no gene assigned.
- 2 H2O + 2 ATP + 2 L-glutamine zwitterion + cobyrinate <-> 3 H(+) + 2 ADP + 2 L-glutamate + 2 phosphate + cob(II)yrinic acid a,c diamide(4-) in the intracellular. MNXR63614_i (EC 6.3.5.11), encoded by MetaCyc_GHC3_4022_MONOMER.
- 3 H(+) + flavin mononucleotide + 2 cob(I)yrinate a,c-diamide <-> FMNH2 + 2 cob(II)yrinic acid a,c diamide(4-) in the intracellular. MNXR62101_i (EC 1.16.8.1), encoded by MetaCyc_GHC3_871_MONOMER.
- a 5,10-methylene-tetrahydrofolate + ATP + L-glutamate <-> a 5,10-methylene-tetrahydrofolate + ADP + phosphate in the intracellular. MNXR37935_i (EC 6.3.2.17), encoded by MetaCyc_GHC3_2109_MONOMER.
- ATP + an N10-formyl-tetrahydrofolate + L-glutamate <-> ADP + an N10-formyl-tetrahydrofolate + phosphate in the intracellular. MNXR37110_i (EC 6.3.2.17), encoded by MetaCyc_GHC3_2109_MONOMER.
- a tetrahydrofolate-glutamate + ATP + L-glutamate <-> a tetrahydrofolate-glutamate + ADP + phosphate in the intracellular. MNXR37108_i (EC 6.3.2.17), encoded by MetaCyc_GHC3_2109_MONOMER.
- 2 H(+) + S-adenosyl-L-homocysteine + cobalt-precorrin-6A <-> S-adenosyl-L-methionine + cobalt-precorrin-5B in the intracellular. MNXR9218_i (EC 2.1.1.195), no gene assigned.
- H2O + cobalt-precorrin-5A <-> H(+) + cobalt-precorrin-5B + acetaldehyde in the intracellular. MNXR9226_i (EC 3.7.1.12), no gene assigned.
- nitroethane + dioxygen <-> nitrite + acetaldehyde + MNXM9214_i in the intracellular. MNXR19333_i (EC 1.13.12.16), encoded by MetaCyc_GHC3_6898_MONOMER.
- 2 H2O + acetaldehyde <-> hydrogen peroxide + ethanol in the intracellular. MNXR1047_i (EC 1.11.1.6), encoded by MetaCyc_GHC3_21_MONOMER or MetaCyc_GHC3_1436_MONOMER.
- ethanol + phosphate <-> ethyl phosphate(2-) + H2O in the intracellular. MNXR23435_i (EC 3.1.3.1), encoded by MetaCyc_GHC3_1299_MONOMER or MetaCyc_GHC3_1384_MONOMER or MetaCyc_GHC3_3575_MONOMER or MetaCyc_GHC3_4649_MONOMER.
- 4-fluoro-L-threonine zwitterion + acetaldehyde <-> L-threonine zwitterion + fluoroacetaldehyde in the intracellular. fluoroacetaldehyde:L-threonine aldehydetransferase (EC 2.2.1.8), no gene assigned.
- H2O + fluoroacetaldehyde + NAD(+) <-> 2 H(+) + NADH(2-) + fluoroacetate in the intracellular. fluoroacetaldehyde:NAD+ oxidoreductase (EC 1.2.1.69), no gene assigned.
- H(+) + NADH(2-) + keto-D-fructuronate <-> D-mannonate + NAD(+) in the intracellular. MNXR37188_i (EC 1.1.1.57), encoded by MetaCyc_GHC3_5355_MONOMER.
- 2 H2O + L-1-piperideine-6-carboxylate + NAD(+) <-> H(+) + NADH(2-) + L-2-aminoadipate in the intracellular. MNXR23091_i (EC 1.2.1.-), no gene assigned.
- 2 H2O + NADP(+) + L-1-piperideine-6-carboxylate <-> H(+) + L-2-aminoadipate + NADPH in the intracellular. MNXR62224_i (EC 1.2.1.31), encoded by MetaCyc_GHC3_1534_MONOMER.
- H(+) + NADH(2-) + an oxidized electron acceptor <-> AH2 + NAD(+) in the intracellular. NADH:acceptor oxidoreductase (EC 1.6.99.3, 1.6.99.5), encoded by MetaCyc_GHC3_216_MONOMER or MetaCyc_GHC3_2991_MONOMER or MetaCyc_GHC3_2992_MONOMER or MetaCyc_GHC3_2993_MONOMER or MetaCyc_GHC3_2994_MONOMER or MetaCyc_GHC3_2995_MONOMER or MetaCyc_GHC3_2996_MONOMER or MetaCyc_GHC3_2997_MONOMER or MetaCyc_GHC3_2998_MONOMER or MetaCyc_GHC3_2999_MONOMER or MetaCyc_GHC3_3000_MONOMER or MetaCyc_GHC3_3001_MONOMER or MetaCyc_GHC3_3002_MONOMER or MetaCyc_GHC3_3003_MONOMER or MetaCyc_GHC3_6260_MONOMER or MetaCyc_GHC3_7140_MONOMER or MetaCyc_GHC3_7142_MONOMER or MetaCyc_GHC3_7143_MONOMER or MetaCyc_GHC3_7144_MONOMER or MetaCyc_GHC3_7145_MONOMER or MetaCyc_GHC3_7146_MONOMER or MetaCyc_GHC3_7147_MONOMER or MetaCyc_GHC3_7148_MONOMER or MetaCyc_GHC3_7149_MONOMER or MetaCyc_GHC3_7150_MONOMER or MetaCyc_GHC3_7151_MONOMER or MetaCyc_GHC3_7152_MONOMER or MetaCyc_GHC3_7153_MONOMER or MetaCyc_GHC3_7154_MONOMER or MetaCyc_GHC3_7291_MONOMER or MetaCyc_GHC3_7294_MONOMER or MetaCyc_GHC3_7298_MONOMER or MetaCyc_GHC3_7299_MONOMER or MetaCyc_GHC3_7300_MONOMER.
- H2O + isoquinoline + an oxidized electron acceptor <-> AH2 + isoquinolin-1(2H)-one in the intracellular. Isoquinoline:acceptor 1-oxidoreductase (hydroxylating) (EC 1.3.99.16), encoded by MetaCyc_GHC3_554_MONOMER or MetaCyc_GHC3_555_MONOMER or MetaCyc_GHC3_3102_MONOMER or MetaCyc_GHC3_3103_MONOMER or MetaCyc_GHC3_3594_MONOMER or MetaCyc_GHC3_3595_MONOMER.
- pyruvate + AH2 <-> (S)-lactate + an oxidized electron acceptor in the intracellular. MNXR62000_i, encoded by MetaCyc_GHC3_1697_MONOMER.
- AH2 + benzoylsuccinyl-CoA <-> 2-carboxymethyl-3-hydroxyphenylpropionyl-CoA + an oxidized electron acceptor in the intracellular. MNXR63676_i, encoded by MetaCyc_GHC3_6743_MONOMER or MetaCyc_GHC3_7411_MONOMER.
- H2O + carbon monoxide + an oxidized electron acceptor <-> CO(2) + AH2 in the intracellular. MNXR58298_i (EC 1.2.99.2), encoded by MetaCyc_GHC3_802_MONOMER or MetaCyc_GHC3_803_MONOMER or MetaCyc_GHC3_804_MONOMER or MetaCyc_GHC3_805_MONOMER or MetaCyc_GHC3_5215_MONOMER or MetaCyc_GHC3_5216_MONOMER or MetaCyc_GHC3_5217_MONOMER or MetaCyc_GHC3_5218_MONOMER.
- AH2 + 2-dehydro-D-gluconate <-> D-gluconate + an oxidized electron acceptor in the intracellular. D-Gluconate:acceptor 2-oxidoreductase (EC 1.1.99.3), encoded by MetaCyc_GHC3_6320_MONOMER.
- H2O + a D-amino acid + an oxidized electron acceptor <-> H(+) + NH4(+) + AH2 + a 2-oxocarboxylate in the intracellular. D-amino-acid:(acceptor) oxidoreductase (deaminating) (EC 1.4.99.1), encoded by MetaCyc_GHC3_2597_MONOMER.
- AH2 + L-xylo-hexos-2-ulose <-> L-sorbopyranose + an oxidized electron acceptor in the intracellular. L-sorbose:acceptor 1-oxidoreductase (EC 1.1.99.32), no gene assigned.
- AH2 + L-sorbopyranose <-> D-glucitol + an oxidized electron acceptor in the intracellular. D-Sorbitol:(acceptor) 1-oxidoreductase (EC 1.1.99.21), encoded by MetaCyc_GHC3_4897_MONOMER.
- 2 H2O + an oxidized electron acceptor <-> hydrogen peroxide + AH2 in the intracellular. donor:hydrogen-peroxide oxidoreductase (EC 1.11.1.16, 1.11.1.21, 1.11.1.7), encoded by MetaCyc_GHC3_21_MONOMER or MetaCyc_GHC3_1436_MONOMER.
- H(+) + formate + an oxidized electron acceptor <-> CO(2) + AH2 in the intracellular. formate:acceptor oxidoreductase (EC 1.1.99.33), encoded by MetaCyc_GHC3_2325_MONOMER.
- H(+) + 2-dehydro-L-idonate + AH2 <-> L-sorbosone 2,6-lactone + H2O + an oxidized electron acceptor in the intracellular. MNXR63686_i (EC 1.1.1.-), encoded by MetaCyc_GHC3_4533_MONOMER.
- L-xylo-hexos-2-ulose <-> L-sorbosone 2,6-lactone in the intracellular. MNXR63616_i, no gene assigned.
- H(+) + ascorbate + AH2 <-> L-sorbosone 1,4-lactone + an oxidized electron acceptor in the intracellular. MNXR63618_i, encoded by MetaCyc_GHC3_4533_MONOMER.
- L-xylo-hexos-2-ulose <-> L-sorbosone 1,4-lactone in the intracellular. MNXR63617_i, no gene assigned.
- 2 H(+) + 3 AH2 + heme b + 3 dioxygen <-> Fe(2+) + 3 H2O + biliverdin(2-) + carbon monoxide + 3 an oxidized electron acceptor in the intracellular. MNXR61977_i (EC 1.14.99.3), encoded by MetaCyc_GHC3_6025_MONOMER.
- 2 H(+) + 2 ferrocytochrome b-561 + CO(2) <-> 2 ferricytochrome b-561 + H2O + carbon monoxide in the intracellular. MNXR61462_i (EC 1.2.2.4), encoded by MetaCyc_GHC3_805_MONOMER or MetaCyc_GHC3_5215_MONOMER or MetaCyc_GHC3_5216_MONOMER.
- H(+) + CO(2) + reduced ferredoxin <-> oxidized ferredoxin + H2O + carbon monoxide in the intracellular. MNXR57132_i (EC 1.2.7.4), encoded by MetaCyc_GHC3_805_MONOMER or MetaCyc_GHC3_5215_MONOMER or MetaCyc_GHC3_5216_MONOMER.
- CoA + a [methyl-Co(III) corrinoid Fe-S protein] + carbon monoxide <-> acetyl-CoA(4-) + a [Co(I) corrinoid Fe-S protein] in the intracellular. MNXR61853_i (EC 2.3.1.169), no gene assigned.
- 5-methyltetrahydrofolate(2-) + a [Co(I) corrinoid Fe-S protein] <-> (6S)-5,6,7,8-tetrahydrofolate + a [methyl-Co(III) corrinoid Fe-S protein] in the intracellular. MNXR20546_i (EC 2.1.1.258), no gene assigned.
- (6R)-5,10-methylenetetrahydrofolate + H2O <-> formaldehyde + (6S)-5,6,7,8-tetrahydrofolate in the intracellular. R09093, no gene assigned.
- 2 H2O + formaldehyde <-> methanol + hydrogen peroxide in the intracellular. methanol:hydrogen-peroxide oxidoreductase (EC 1.11.1.21, 1.11.1.6, 1.11.1.7), encoded by Niako_1418.
- H(+) + methanol + indole-3-acetate <-> methyl indole-3-acetate + H2O in the intracellular. MNXR21002_i (EC 3.1.1.1), encoded by MetaCyc_GHC3_790_MONOMER or MetaCyc_GHC3_2431_MONOMER or MetaCyc_GHC3_2491_MONOMER or MetaCyc_GHC3_5018_MONOMER or MetaCyc_GHC3_5518_MONOMER.
- H(+) + methanol + salicylate <-> methyl salicylate + H2O in the intracellular. MNXR24752_i (EC 3.1.1.1), encoded by MetaCyc_GHC3_790_MONOMER or MetaCyc_GHC3_2431_MONOMER or MetaCyc_GHC3_2491_MONOMER or MetaCyc_GHC3_5018_MONOMER or MetaCyc_GHC3_5518_MONOMER.
- H2O + methyl (-)-jasmonate <-> H(+) + methanol + jasmonate in the intracellular. MNXR62209_i (EC 3.1.1.1), encoded by MetaCyc_GHC3_790_MONOMER or MetaCyc_GHC3_2431_MONOMER or MetaCyc_GHC3_2491_MONOMER or MetaCyc_GHC3_5018_MONOMER or MetaCyc_GHC3_5518_MONOMER.
- methanol + peptidyl-glutamate <-> a protein-L-glutamate--O5-methyl-ester + H2O in the intracellular. MNXR62022_i (EC 3.1.1.61), encoded by MetaCyc_GHC3_2756_MONOMER or MetaCyc_GHC3_2768_MONOMER or MetaCyc_GHC3_4352_MONOMER.
- H2O + a pectin <-> methanol + a pectate in the intracellular. MNXR37225_i (EC 3.1.1.11), encoded by MetaCyc_GHC3_1860_MONOMER or MetaCyc_GHC3_5363_MONOMER or MetaCyc_GHC3_5365_MONOMER or MetaCyc_GHC3_5982_MONOMER or MetaCyc_GHC3_5983_MONOMER.
- a pectate <-> a pectate + a pectate oligosaccharide with 4-(4-deoxy-α-D-galact-4-enuronosyl)-D-galacturonate end in the intracellular. MNXR20019_i (EC 4.2.2.2), encoded by MetaCyc_GHC3_75_MONOMER or MetaCyc_GHC3_77_MONOMER or MetaCyc_GHC3_1353_MONOMER or MetaCyc_GHC3_3207_MONOMER.
- a pectate + H2O <-> a pectate + alpha-D,alpha-D-digalacturonate in the intracellular. MNXR19798_i (EC 3.2.1.82), encoded by MetaCyc_GHC3_7263_MONOMER.
- methanol + a homogalacturonan <-> methylesterified 1,4-α-D-galacturonosyl + H2O in the intracellular. MNXR22497_i (EC 3.1.1.11), encoded by MetaCyc_GHC3_1860_MONOMER or MetaCyc_GHC3_5363_MONOMER or MetaCyc_GHC3_5365_MONOMER or MetaCyc_GHC3_5982_MONOMER or MetaCyc_GHC3_5983_MONOMER.
- (6S)-5,6,7,8-tetrahydrofolate + N-formylmethionyl-tRNA(fMet) <-> 10-formyltetrahydrofolate(2-) + L-methionyl-tRNA(fMet) in the intracellular. MNXR62026_i (EC 2.1.2.9), encoded by MetaCyc_GHC3_4620_MONOMER.
- a biotinylated [BCCP dimer] + malonyl-CoA <-> a carboxylated-biotinylated [BCCP dimer] + acetyl-CoA(4-) in the intracellular. MNXR63875_i (EC 6.4.1.2), encoded by MetaCyc_GHC3_899_MONOMER or MetaCyc_GHC3_4964_MONOMER.
- H(+) + a carboxylated-biotinylated [BCCP dimer] + ADP + phosphate <-> ATP + bicarbonate + a biotinylated [BCCP dimer] in the intracellular. MNXR20175_i (EC 6.3.4.14), encoded by MetaCyc_GHC3_313_MONOMER or MetaCyc_GHC3_5988_MONOMER.
- H(+) + ADP + phosphate + 3-methylglutaconyl-CoA <-> ATP + bicarbonate + 3-methylcrotonyl-CoA in the intracellular. MNXR62030_i (EC 6.4.1.4), encoded by MetaCyc_GHC3_427_MONOMER.
- oxaloacetate + phosphate <-> bicarbonate + phosphoenolpyruvate in the intracellular. MNXR6776_i (EC 4.1.1.31), encoded by MetaCyc_GHC3_115_MONOMER.
- H(+) + ADP + phosphate + (S)-methylmalonyl-CoA <-> ATP + bicarbonate + propanoyl-CoA in the intracellular. MNXR62080_i (EC 6.4.1.3), encoded by MetaCyc_GHC3_5989_MONOMER.
- H(+) + ADP + phosphate + malonyl-CoA <-> acetyl-CoA(4-) + ATP + bicarbonate in the intracellular. MNXR61852_i (EC 6.4.1.2), encoded by MetaCyc_GHC3_312_MONOMER or MetaCyc_GHC3_313_MONOMER or MetaCyc_GHC3_899_MONOMER or MetaCyc_GHC3_4964_MONOMER or MetaCyc_GHC3_5988_MONOMER or MetaCyc_GHC3_5989_MONOMER.
- H2O + acetyl-CoA(4-) + acetoacetyl-CoA <-> H(+) + CoA + (3S)-3-hydroxy-3-methylglutaryl-CoA(5-) in the intracellular. MNXR61984_i (EC 2.3.3.10), no gene assigned.
- CoA + chloramphenicol 3-acetate <-> acetyl-CoA(4-) + chloramphenicol in the intracellular. Acetyl-CoA:chloramphenicol O3-acetyltransferase (EC 2.3.1.28), encoded by MetaCyc_GHC3_6829_MONOMER.
- CoA + a [pyruvate dehydrogenase E2 protein] N6-S-acetyldihydrolipoyl-L-lysine <-> a [pyruvate dehydrogenase E2 protein] N6-dihydrolipoyl-L-lysine + acetyl-CoA(4-) in the intracellular. MNXR24111_i (EC 2.3.1.12), encoded by MetaCyc_GHC3_1610_MONOMER or MetaCyc_GHC3_2307_MONOMER or MetaCyc_GHC3_2308_MONOMER.
- H(+) + NADH(2-) + a [pyruvate dehydrogenase E2 protein] N6-lipoyl-L-lysine <-> a [pyruvate dehydrogenase E2 protein] N6-dihydrolipoyl-L-lysine + NAD(+) in the intracellular. MNXR24110_i (EC 1.8.1.4), encoded by MetaCyc_GHC3_1610_MONOMER or MetaCyc_GHC3_2308_MONOMER or MetaCyc_GHC3_4423_MONOMER.
- H2O + NAD(+) + a primary alcohol <-> H(+) + NADH(2-) + alkyl hydroperoxide in the intracellular. MNXR62107_i (EC 1.8.1.-), encoded by MetaCyc_GHC3_259_MONOMER or MetaCyc_GHC3_373_MONOMER or MetaCyc_GHC3_607_MONOMER or MetaCyc_GHC3_754_MONOMER or MetaCyc_GHC3_1200_MONOMER or MetaCyc_GHC3_1202_MONOMER or MetaCyc_GHC3_1443_MONOMER or MetaCyc_GHC3_1695_MONOMER or MetaCyc_GHC3_1950_MONOMER or MetaCyc_GHC3_2286_MONOMER or MetaCyc_GHC3_2490_MONOMER or MetaCyc_GHC3_2801_MONOMER or MetaCyc_GHC3_3110_MONOMER or MetaCyc_GHC3_3370_MONOMER or MetaCyc_GHC3_3460_MONOMER or MetaCyc_GHC3_3868_MONOMER or MetaCyc_GHC3_3872_MONOMER or MetaCyc_GHC3_3950_MONOMER or MetaCyc_GHC3_4099_MONOMER or MetaCyc_GHC3_4133_MONOMER or MetaCyc_GHC3_4391_MONOMER or MetaCyc_GHC3_4525_MONOMER or MetaCyc_GHC3_5243_MONOMER or MetaCyc_GHC3_5556_MONOMER or MetaCyc_GHC3_5795_MONOMER or MetaCyc_GHC3_6151_MONOMER or MetaCyc_GHC3_6418_MONOMER or MetaCyc_GHC3_7289_MONOMER.
- thioredoxin + alkyl hydroperoxide <-> thioredoxin disulfide + H2O + a primary alcohol in the intracellular. MNXR63926_i (EC 1.11.1.15), encoded by MetaCyc_GHC3_3092_MONOMER or MetaCyc_GHC3_5835_MONOMER or MetaCyc_GHC3_5861_MONOMER or MetaCyc_GHC3_6417_MONOMER.
- [protein]-disulfide + H2O + a primary alcohol <-> alkyl hydroperoxide + 2 peptidyl-cysteine in the intracellular. MNXR61450_i (EC 1.11.1.15), encoded by MetaCyc_GHC3_3092_MONOMER or MetaCyc_GHC3_5835_MONOMER or MetaCyc_GHC3_5861_MONOMER or MetaCyc_GHC3_6417_MONOMER.
- H2O + alpha-L-fucoside <-> L-fucose + a primary alcohol in the intracellular. alpha-L-fucoside fucohydrolase (EC 3.2.1.51), encoded by MetaCyc_GHC3_1491_MONOMER or MetaCyc_GHC3_1716_MONOMER or MetaCyc_GHC3_2390_MONOMER or MetaCyc_GHC3_2434_MONOMER or MetaCyc_GHC3_3651_MONOMER or MetaCyc_GHC3_3793_MONOMER or MetaCyc_GHC3_5431_MONOMER or MetaCyc_GHC3_7354_MONOMER.
- a primary alcohol + phosphate <-> phosphate monoester (0) + H2O in the intracellular. phosphate-monoester phosphohydrolase (EC 3.1.3.1, 3.1.3.2), encoded by MetaCyc_GHC3_1299_MONOMER or MetaCyc_GHC3_1384_MONOMER or MetaCyc_GHC3_3575_MONOMER or MetaCyc_GHC3_4649_MONOMER.
- H2O + glycerol 1-phosphodiester <-> H(+) + sn-glycerol 3-phosphate(2-) + a primary alcohol in the intracellular. Glycerophosphodiester glycerophosphohydrolase (EC 3.1.4.46), encoded by MetaCyc_GHC3_729_MONOMER or MetaCyc_GHC3_3546_MONOMER or MetaCyc_GHC3_4598_MONOMER or MetaCyc_GHC3_7207_MONOMER.
- acceptor beta-D-glucuronoside + H2O <-> a primary alcohol + D-glucuronate in the intracellular. MNXR61891_i (EC 3.2.1.31), encoded by MetaCyc_GHC3_2432_MONOMER or MetaCyc_GHC3_4439_MONOMER.
- keto-D-fructuronate <-> D-glucuronate in the intracellular. MNXR61965_i (EC 5.3.1.12), encoded by MetaCyc_GHC3_5353_MONOMER.
- H(+) + H2O + D-glucuronate <-> myo-inositol + dioxygen in the intracellular. MNXR57632_i (EC 1.13.99.1), encoded by MetaCyc_GHC3_7368_MONOMER.
- H2O + 1D-myo-inositol (2) monophosphate <-> myo-inositol + phosphate in the intracellular. MNXR63326_i, no gene assigned.
- myo-inositol + phosphate <-> 1D-myo-inositol (5)-monophosphate + H2O in the intracellular. MNXR62244_i (EC 3.1.3.25), encoded by MetaCyc_GHC3_6385_MONOMER.
- H2O + 1D-myo-inositol 6-phosphate(2-) <-> myo-inositol + phosphate in the intracellular. MNXR58022_i (EC 3.1.3.25), encoded by MetaCyc_GHC3_6385_MONOMER.
- H2O + myo-inositol monophosphate <-> myo-inositol + phosphate in the intracellular. MNXR37344_i (EC 3.1.3.25), encoded by MetaCyc_GHC3_6385_MONOMER.
- H(+) + H2O + dioxygen + L-phenylalanine <-> CO(2) + NH4(+) + hydrogen peroxide + phenylacetaldehyde in the intracellular. MNXR23555_i, encoded by MetaCyc_GHC3_5878_MONOMER.
- 3 H(+) + 4-coumaroyl-CoA + 3 malonyl-CoA <-> 4 CoA + 2',4,4',6'-tetrahydroxychalcone + 3 CO(2) in the intracellular. MNXR62047_i (EC 2.3.1.74), encoded by MetaCyc_GHC3_5587_MONOMER.
- CO(2) + phosphoenolpyruvate + IDP <-> ITP(3-) + oxaloacetate in the intracellular. MNXR62608_i (EC 4.1.1.32), encoded by MetaCyc_GHC3_115_MONOMER or MetaCyc_GHC3_5530_MONOMER.
- a quinone + (S)-malate <-> a quinol + oxaloacetate in the intracellular. MNXR37177_i (EC 1.1.5.4), encoded by MetaCyc_GHC3_307_MONOMER or MetaCyc_GHC3_1847_MONOMER or MetaCyc_GHC3_5103_MONOMER.
- H(+) + a quinone + NADPH <-> a quinol + NADP(+) in the intracellular. NADPH:quinone oxidoreductase (EC 1.6.5.10, 1.6.5.2), encoded by MetaCyc_GHC3_876_MONOMER or MetaCyc_GHC3_1119_MONOMER or MetaCyc_GHC3_4220_MONOMER or MetaCyc_GHC3_7293_MONOMER or MetaCyc_GHC3_7297_MONOMER.